Chloroalkane and chloroalkene degradation in Desulfovibrio magneticus (strain ATCC 700980 / DSM 13731 / RS-1)
Subsystem of Path2Models BMID000000141608, a genome-scale metabolic model of Desulfovibrio magneticus (strain ATCC 700980 / DSM 13731 / RS-1). It holds 4 reactions and 6 genes.
The model assigns no subsystems; reactions are grouped by the KEGG pathway of their KEGG reaction, so a group may be only a fragment of its pathway. Arrows are two-way because the pipeline did not curate directions.

reaction | equation | compartment | EC | gene rule | PMID
MNXR10316_i: reduced ferredoxin:acetylene oxidoreductase (ATP-hydrolysing) | 2 H(+) + reduced ferredoxin + H2O + ATP + acetylene ⇌ oxidized ferredoxin + ADP + phosphate + ethene | intracellular | 1.18.6.1 | DMR_20520 or DMR_20530 or DMR_20560 | -
MNXR16035_i: R05351 | H(+) + NADH(2-) + acetyl-CoA(4-) ⇌ CoA + oxirane + NAD(+) | intracellular | 1.1.1.- | DMR_01310 | -
MNXR15972_i: trans-3-Chloro-2-propene-1-ol:NAD+ oxidoreductase | H(+) + NADH(2-) + trans-3-Chloroallyl aldehyde ⇌ 3-chloroprop-2-en-1-ol + NAD(+) | intracellular | 1.1.1.1 | DMR_01890 or DMR_16700 | -
MNXR15973_i: cis-3-chloro-2-propene-1-ol:NAD+ oxidoreductase | H(+) + NADH(2-) + cis-3-Chloroallyl aldehyde ⇌ cis-3-chloroprop-2-en-1-ol + NAD(+) | intracellular | 1.1.1.1 | DMR_01890 or DMR_16700 | -

Genes: DMR_20520, DMR_20530, DMR_20560, DMR_01310, DMR_01890, DMR_16700